One subsystem of Multi-compartment Sulcia-Clastoptera model (na423/symbiosis_Warburg), a genome-scale metabolic model of an organism or community that the file does not name: 9 reactions.

1. CLA_PC, EC 6.4.1.1
   ATP + Bicarbonate + Pyruvate => ADP + H+ + Oxaloacetate + Phosphate  (clastoptera)

2. CLA_CS, EC 2.3.3.1
   Acetyl-CoA + H2O + Oxaloacetate => Citrate + CoA + H+  (clastoptera)

3. CLA_ACONT, EC 4.2.1.3
   Citrate <=> Isocitrate  (clastoptera)

4. CLA_ICDH, EC 1.1.1.41
   Isocitrate + NAD+ => 2-Oxoglutarate + CO2 + NADH  (clastoptera)

5. CLA_AKGDH, EC 1.2.4.2
   2-Oxoglutarate + CoA + NAD+ => CO2 + NADH + Succinyl-CoA  (clastoptera)

6. CLA_SUCOAS1, EC 6.2.1.4, 6.2.1.5
   GDP + Phosphate + Succinyl-CoA <=> CoA + GTP + Succinate  (clastoptera)

7. CLA_SUCD1, EC 1.3.5.1
   FAD + Succinate => FADH2 + Fumarate  (clastoptera)

8. CLA_FUM, EC 4.2.1.2
   Fumarate + H2O <=> L-Malate  (clastoptera)

9. CLA_MDHi, EC 1.1.1.37
   L-Malate + NAD+ <=> H+ + NADH + Oxaloacetate  (clastoptera)

Subsystem: Citric acid cycle